One subsystem of AGORA2 Salmonella enterica subsp enterica serovar Enteritidis str 77 1427, a genome-scale metabolic model of Salmonella enterica subsp enterica serovar Enteritidis str 77 1427, version 2.01: 9 reactions and 8 genes.

1. Ferrochelatase, Cytosol
   Fe2+ + Protoporphyrin → 2 H+ + Protoheme  (cytosol)
   Genes: SEEE1427_RS10130

2. Heme O synthase, EC 2.5.1.-
   Farnesyl diphosphate + H2O + Protoheme → Heme O + Diphosphate  (cytosol)
   Genes: SEEE1427_RS09885

3. glutamate-1-semialdehyde aminotransferase, EC 5.4.3.8
   L-Glutamate 1-semialdehyde ⇌ 5-Amino-4-oxopentanoate  (cytosol)
   Genes: SEEE1427_RS08775

4. Porphobilinogen Synthase, EC 4.2.1.24
   2 5-Amino-4-oxopentanoate → 2 H2O + H+ + Porphobilinogen  (cytosol)
   Genes: SEEE1427_RS09545

5. Hydroxymethylbilane Synthase, EC 2.5.1.61, 4.3.1.8
   H2O + 4 Porphobilinogen → Hydroxymethylbilane + 4 Ammonium  (cytosol)
   Genes: SEEE1427_RS04515

6. Uroporphyrinogen-Iii Synthase, EC 4.2.1.75
   Hydroxymethylbilane → H2O + Uroporphyrinogen III  (cytosol)
   Genes: SEEE1427_RS04510

7. Uroporphyrinogen Decarboxylase (Uroporphyrinogen Iii), EC 4.1.1.37
   4 H+ + Uroporphyrinogen III → 4 CO2 + Coproporphyrinogen III  (cytosol)
   Genes: SEEE1427_RS05665

8. Coproporphyrinogen Oxidase (O2 Required), EC 1.3.3.3
   Coproporphyrinogen III + 2 H+ + O2 → 2 CO2 + 2 H2O + Protoporphyrinogen IX  (cytosol)
   Genes: SEEE1427_RS20130

9. uroporphyrinogen decarboxylase (uroporphyrinogen I), EC 4.1.1.37
   UroporphyrinogenI + 4 H+ → 4 CO2 + Coproporphyrinogen I  (cytosol)
   Genes: SEEE1427_RS05665

Genes: SEEE1427_RS20130, SEEE1427_RS10130, SEEE1427_RS08775, SEEE1427_RS09885, SEEE1427_RS04515, SEEE1427_RS09545, SEEE1427_RS04510, SEEE1427_RS05665

Subsystem: Heme synthesis